Salmonella_FBA (paus-5/FBA_with_cobra): Glycerophospholipid metabolism (part 1 of 2)
Organism: Salmonella enterica subsp. enterica serovar Typhimurium str. LT2
228 reactions and 25 genes.
The model file names no subsystems; reactions are grouped by the subsystem or pathway that their identifiers have in BiGG, VMH, KEGG or MetaCyc, so a group may be only a fragment of its pathway.

reaction | equation | compartment | EC | gene rule | PMID
ALR4x: aldose reductase acetol | Acetol + H + NADH => R-Propane-1-2-diol + NAD | cytoplasm | - | gldA | -
GPDDA1: Glycerophosphodiester phosphodiesterase Glycerophosphocholine | sn-Glycero-3-phosphocholine + H2O => Choline + Glycerol-3-phosphate + H | cytoplasm | 3.1.4.2, 3.1.4.46 | ugpQ | -
G3PAT120: glycerol 3 phosphate acyltransferase C120 | Dodecanoyl-ACP-n-C120ACP + Glycerol-3-phosphate => 1-dodecanoyl-sn-glycerol-3-phosphate + acyl-carrier-protein | cytoplasm | 2.3.1.15 | plsB | -
AGPAT120: 1 tetradecanoyl sn glycerol 3 phosphate O acyltransferase n C120 | 1-dodecanoyl-sn-glycerol-3-phosphate + Dodecanoyl-ACP-n-C120ACP => acyl-carrier-protein + 1-2-didodecanoyl-sn-glycerol-3-phosphate | cytoplasm | 2.3.1.51 | plsC | -
DASYN120: CDP diacylglycerol synthetase n C120 | CTP + H + 1-2-didodecanoyl-sn-glycerol-3-phosphate => CDP-1-2-didodecanoylglycerol + Diphosphate | cytoplasm | 2.7.7.41 | cdsA | -
CDAPPA120: CDP Diacylglycerol pyrophostatase n C120 | CDP-1-2-didodecanoylglycerol + H2O => CMP + 2 H + 1-2-didodecanoyl-sn-glycerol-3-phosphate | cytoplasm | 3.6.1.26 | ushB | -
PAPA120: Phosphatidate phosphatase n C120 | H2O + 1-2-didodecanoyl-sn-glycerol-3-phosphate => 1-2-Diacyl-sn-glycerol-didodecanoyl-n-C120 + D-ribose-5-phosphate | cytoplasm | - | pgpB | -
DAGK120: diacylglycerol kinase n C120 | 1-2-Diacyl-sn-glycerol-didodecanoyl-n-C120 + ATP => ADP + H + 1-2-didodecanoyl-sn-glycerol-3-phosphate | cytoplasm | - | dgkA | -
PGSA120: Phosphatidylglycerol synthase n C120 | CDP-1-2-didodecanoylglycerol + Glycerol-3-phosphate => CMP + H + Phosphatidylglycerophosphate-didodecanoyl-n-C120 | cytoplasm | 2.7.8.5 | pgsA | -
PGPP120: phosphatidylglycerol phosphate phosphatase n C140 | H2O + Phosphatidylglycerophosphate-didodecanoyl-n-C120 => Phosphatidylglycerol-didodecanoyl-n-C120 + D-ribose-5-phosphate | cytoplasm | 3.1.3.27 | pgpA or pgpB | -
LPLIPAL2ATE120: Lysophospholipase L2 acyltransferase 2 acyl glycerophosphoethanolamine n C120 | 2-Acyl-sn-glycero-3-phosphoethanolamine-n-C120 + Phosphatidylglycerol-didodecanoyl-n-C120 => acyl-phosphatidylglycerol-n-C120 + sn-Glycero-3-phosphoethanolamine | cytoplasm | - | pldB | -
GPDDA2: Glycerophosphodiester phosphodiesterase Glycerophosphoethanolamine | sn-Glycero-3-phosphoethanolamine + H2O => Ethanolamine + Glycerol-3-phosphate + H | cytoplasm | 3.1.4.2, 3.1.4.46 | ugpQ | -
G3PAT140: glycerol 3 phosphate acyltransferase C140 | Glycerol-3-phosphate + Myristoyl-ACP-n-C140ACP => 1-tetradecanoyl-sn-glycerol-3-phosphate + acyl-carrier-protein | cytoplasm | 2.3.1.15 | plsB | -
AGPAT140: 1 tetradecanoyl sn glycerol 3 phosphate O acyltransferase n C140 | 1-tetradecanoyl-sn-glycerol-3-phosphate + Myristoyl-ACP-n-C140ACP => acyl-carrier-protein + 1-2-ditetradecanoyl-sn-glycerol-3-phosphate | cytoplasm | 2.3.1.51 | plsC | -
DASYN140: CDP diacylglycerol synthetase n C140 | CTP + H + 1-2-ditetradecanoyl-sn-glycerol-3-phosphate => CDP-1-2-ditetradecanoylglycerol + Diphosphate | cytoplasm | 2.7.7.41 | cdsA | -
CDAPPA140: CDP Diacylglycerol pyrophostatase n C140 | CDP-1-2-ditetradecanoylglycerol + H2O => CMP + 2 H + 1-2-ditetradecanoyl-sn-glycerol-3-phosphate | cytoplasm | 3.6.1.26 | ushB | -
PAPA140: Phosphatidate phosphatase n C140 | H2O + 1-2-ditetradecanoyl-sn-glycerol-3-phosphate => 1-2-Diacyl-sn-glycerol-ditetradecanoyl-n-C140 + D-ribose-5-phosphate | cytoplasm | - | pgpB | -
DAGK140: diacylglycerol kinase n C140 | 1-2-Diacyl-sn-glycerol-ditetradecanoyl-n-C140 + ATP => ADP + H + 1-2-ditetradecanoyl-sn-glycerol-3-phosphate | cytoplasm | - | dgkA | -
PGSA140: Phosphatidylglycerol synthase n C140 | CDP-1-2-ditetradecanoylglycerol + Glycerol-3-phosphate => CMP + H + Phosphatidylglycerophosphate-ditetradecanoyl-n-C140 | cytoplasm | - | pgsA | -
PGPP140: phosphatidylglycerol phosphate phosphatase n C140 | H2O + Phosphatidylglycerophosphate-ditetradecanoyl-n-C140 => Phosphatidylglycerol-ditetradecanoyl-n-C140 + D-ribose-5-phosphate | cytoplasm | - | pgpA or pgpB | -
LPLIPAL2ATE140: Lysophospholipase L2 acyltransferase 2 acyl glycerophosphoethanolamine n C140 | 2-Acyl-sn-glycero-3-phosphoethanolamine-n-C140 + Phosphatidylglycerol-ditetradecanoyl-n-C140 => acyl-phosphatidylglycerol-n-C140 + sn-Glycero-3-phosphoethanolamine | cytoplasm | - | pldB | -
LPLIPAL2ATG140: Lysophospholipase L2 acyltransferase 2 acyl glycerophosphoglycerol n C140 | 2-Acyl-sn-glycero-3-phosphoglycerol-n-C140 + Phosphatidylglycerol-ditetradecanoyl-n-C140 => acyl-phosphatidylglycerol-n-C140 + Glycerophosphoglycerol | cytoplasm | - | pldB | -
GPDDA4: Glycerophosphodiester phosphodiesterase Glycerophosphoglycerol | Glycerophosphoglycerol + H2O => Glycerol-3-phosphate + Glycerol + H | cytoplasm | 3.1.4.46 | ugpQ | -
G3PAT141: glycerol 3 phosphate acyltransferase C141 | Glycerol-3-phosphate + cis-tetradec-7-enoyl-acyl-carrier-protein-n-C141 => 1-tetradec-7-enoyl-sn-glycerol-3-phosphate + acyl-carrier-protein | cytoplasm | 2.3.1.15 | plsB | -
AGPAT141: 1 tetradec 7 enoyl sn glycerol 3 phosphate O acyltransferase n C141 | 1-tetradec-7-enoyl-sn-glycerol-3-phosphate + cis-tetradec-7-enoyl-acyl-carrier-protein-n-C141 => acyl-carrier-protein + 1-2-ditetradec-7-enoyl-sn-glycerol-3-phosphate | cytoplasm | 2.3.1.51 | plsC | -
DASYN141: CDP diacylglycerol synthetase n C141 | CTP + H + 1-2-ditetradec-7-enoyl-sn-glycerol-3-phosphate => CDP-1-2-ditetradec-7-enoylglycerol + Diphosphate | cytoplasm | 2.7.7.41 | cdsA | -
CDAPPA141: CDP Diacylglycerol pyrophostatase n C141 | CDP-1-2-ditetradec-7-enoylglycerol + H2O => CMP + 2 H + 1-2-ditetradec-7-enoyl-sn-glycerol-3-phosphate | cytoplasm | 3.6.1.26 | ushB | -
PAPA141: Phosphatidate phosphatase n C141 | H2O + 1-2-ditetradec-7-enoyl-sn-glycerol-3-phosphate => 1-2-Diacyl-sn-glycerol-ditetradec-7-enoyl-n-C141 + D-ribose-5-phosphate | cytoplasm | - | pgpB | -
DAGK141: diacylglycerol kinase n C141 | 1-2-Diacyl-sn-glycerol-ditetradec-7-enoyl-n-C141 + ATP => ADP + H + 1-2-ditetradec-7-enoyl-sn-glycerol-3-phosphate | cytoplasm | - | dgkA | -
PGSA141: Phosphatidylglycerol synthase n C141 | CDP-1-2-ditetradec-7-enoylglycerol + Glycerol-3-phosphate => CMP + H + Phosphatidylglycerophosphate-ditetradec-7-enoyl-n-C141 | cytoplasm | - | pgsA | -
PGPP141: phosphatidylglycerol phosphate phosphatase n C141 | H2O + Phosphatidylglycerophosphate-ditetradec-7-enoyl-n-C141 => Phosphatidylglycerol-ditetradec-7-enoyl-n-C141 + D-ribose-5-phosphate | cytoplasm | - | pgpA or pgpB | -
LPLIPAL2ATE141: Lysophospholipase L2 acyltransferase 2 acyl glycerophosphoethanolamine n C141 | 2-Acyl-sn-glycero-3-phosphoethanolamine-n-C141 + Phosphatidylglycerol-ditetradec-7-enoyl-n-C141 => acyl-phosphatidylglycerol-n-C141 + sn-Glycero-3-phosphoethanolamine | cytoplasm | - | pldB | -
LPLIPAL2ATG141: Lysophospholipase L2 acyltransferase 2 acyl glycerophosphoglycerol n C141 | 2-Acyl-sn-glycero-3-phosphoglycerol-n-C141 + Phosphatidylglycerol-ditetradec-7-enoyl-n-C141 => acyl-phosphatidylglycerol-n-C141 + Glycerophosphoglycerol | cytoplasm | - | pldB | -
PSSA141: Phosphatidylserine syntase n C141 | CDP-1-2-ditetradec-7-enoylglycerol + serine => CMP + H + phosphatidylserine-ditetradec-7-enoyl-n-C141 | cytoplasm | - | pssA | -
PSD141: Phosphatidylserine decarboxylase n C141 | H + phosphatidylserine-ditetradec-7-enoyl-n-C141 => CO2 + phosphatidylethanolamine-ditetradec-7-enoyl-n-C141 | cytoplasm | - | psd | -
G3PAT160: glycerol 3 phosphate acyltransferase C160 | Glycerol-3-phosphate + Palmitoyl-ACP-n-C160ACP => 1-hexadecanoyl-sn-glycerol-3-phosphate + acyl-carrier-protein | cytoplasm | 2.3.1.15 | plsB | -
AGPAT160: 1 hexadecanoyl sn glycerol 3 phosphate O acyltransferase n C160 | 1-hexadecanoyl-sn-glycerol-3-phosphate + Palmitoyl-ACP-n-C160ACP => acyl-carrier-protein + 1-2-dihexadecanoyl-sn-glycerol-3-phosphate | cytoplasm | 2.3.1.51 | plsC | -
DASYN160: CDP diacylglycerol synthetase n C160 | CTP + H + 1-2-dihexadecanoyl-sn-glycerol-3-phosphate => CDP-1-2-dihexadecanoylglycerol + Diphosphate | cytoplasm | 2.7.7.41 | cdsA | -
CDAPPA160: CDP Diacylglycerol pyrophostatase n C160 | CDP-1-2-dihexadecanoylglycerol + H2O => CMP + 2 H + 1-2-dihexadecanoyl-sn-glycerol-3-phosphate | cytoplasm | 3.6.1.26 | ushB | -
PAPA160: Phosphatidate phosphatase n C160 | H2O + 1-2-dihexadecanoyl-sn-glycerol-3-phosphate => 1-2-Diacyl-sn-glycerol-dihexadecanoyl-n-C160 + D-ribose-5-phosphate | cytoplasm | 3.1.3.4 | pgpB | -
DAGK160: diacylglycerol kinase n C160 | 1-2-Diacyl-sn-glycerol-dihexadecanoyl-n-C160 + ATP => ADP + H + 1-2-dihexadecanoyl-sn-glycerol-3-phosphate | cytoplasm | 2.7.1.107 | dgkA | -
PGSA160: Phosphatidylglycerol synthase n C160 | CDP-1-2-dihexadecanoylglycerol + Glycerol-3-phosphate => CMP + H + Phosphatidylglycerophosphate-dihexadecanoyl-n-C160 | cytoplasm | 2.7.8.5 | pgsA | -
PGPP160: phosphatidylglycerol phosphate phosphatase n C160 | H2O + Phosphatidylglycerophosphate-dihexadecanoyl-n-C160 => Phosphatidylglycerol-dihexadecanoyl-n-C160 + D-ribose-5-phosphate | cytoplasm | 3.1.3.27 | pgpA or pgpB | -
LPLIPAL2ATE160: Lysophospholipase L2 acyltransferase 2 acyl glycerophosphoethanolamine n C160 | 2-Acyl-sn-glycero-3-phosphoethanolamine-n-C160 + Phosphatidylglycerol-dihexadecanoyl-n-C160 => acyl-phosphatidylglycerol-n-C160 + sn-Glycero-3-phosphoethanolamine | cytoplasm | - | pldB | -
LPLIPAL2ATG160: Lysophospholipase L2 acyltransferase 2 acyl glycerophosphoglycerol n C160 | 2-Acyl-sn-glycero-3-phosphoglycerol-n-C160 + Phosphatidylglycerol-dihexadecanoyl-n-C160 => acyl-phosphatidylglycerol-n-C160 + Glycerophosphoglycerol | cytoplasm | - | pldB | -
PSSA160: Phosphatidylserine syntase n C160 | CDP-1-2-dihexadecanoylglycerol + serine => CMP + H + phosphatidylserine-dihexadecanoyl-n-C160 | cytoplasm | 2.7.8.8 | pssA | -
PSD160: Phosphatidylserine decarboxylase n C160 | H + phosphatidylserine-dihexadecanoyl-n-C160 => CO2 + phosphatidylethanolamine-dihexadecanoyl-n-C160 | cytoplasm | 4.1.1.65 | psd | -
G3PAT161: glycerol 3 phosphate acyltransferase C161 | Glycerol-3-phosphate + cis-hexadec-9-enoyl-acyl-carrier-protein-n-C161 => 1-hexadec-9-enoyl-sn-glycerol-3-phosphate + acyl-carrier-protein | cytoplasm | 2.3.1.15 | plsB | -
AGPAT161: 1 hexadec 7 enoyl sn glycerol 3 phosphate O acyltransferase n C161 | 1-hexadec-9-enoyl-sn-glycerol-3-phosphate + cis-hexadec-9-enoyl-acyl-carrier-protein-n-C161 => acyl-carrier-protein + 1-2-dihexadec-9-enoyl-sn-glycerol-3-phosphate | cytoplasm | 2.3.1.51 | plsC | -
DASYN161: CDP diacylglycerol synthetase n C161 | CTP + H + 1-2-dihexadec-9-enoyl-sn-glycerol-3-phosphate => CDP-1-2-dihexadec-9-enoylglycerol + Diphosphate | cytoplasm | 2.7.7.41 | cdsA | -
CDAPPA161: CDP Diacylglycerol pyrophostatase n C161 | CDP-1-2-dihexadec-9-enoylglycerol + H2O => CMP + 2 H + 1-2-dihexadec-9-enoyl-sn-glycerol-3-phosphate | cytoplasm | 3.6.1.26 | ushB | -
PAPA161: Phosphatidate phosphatase n C161 | H2O + 1-2-dihexadec-9-enoyl-sn-glycerol-3-phosphate => 1-2-Diacyl-sn-glycerol-dihexadec-9-enoyl-n-C161 + D-ribose-5-phosphate | cytoplasm | - | pgpB | -
DAGK161: diacylglycerol kinase n C161 | 1-2-Diacyl-sn-glycerol-dihexadec-9-enoyl-n-C161 + ATP => ADP + H + 1-2-dihexadec-9-enoyl-sn-glycerol-3-phosphate | cytoplasm | - | dgkA | -
PGSA161: Phosphatidylglycerol synthase n C161 | CDP-1-2-dihexadec-9-enoylglycerol + Glycerol-3-phosphate => CMP + H + Phosphatidylglycerophosphate-dihexadec-9-enoyl-n-C161 | cytoplasm | 2.7.8.5 | pgsA | -
PGPP161: phosphatidylglycerol phosphate phosphatase n C161 | H2O + Phosphatidylglycerophosphate-dihexadec-9-enoyl-n-C161 => Phosphatidylglycerol-dihexadec-9-enoyl-n-C161 + D-ribose-5-phosphate | cytoplasm | 3.1.3.27 | pgpA or pgpB | -
CFAS160G: cyclopropane fatty acid synthase Phosphatidylglycerol n C160 | 2 S-Adenosyl-L-methionine + Phosphatidylglycerol-dihexadec-9-enoyl-n-C161 => 2 S-Adenosyl-L-homocysteine + cyclopropane-phosphatidylglycerol-dihexadec-9-10-cyclo-anoyl-n-C160-cyclo + 2 H | cytoplasm | 2.1.1.79 | cfa | -
LPLIPAL2ATE161: Lysophospholipase L2 acyltransferase 2 acyl glycerophosphoethanolamine n C161 | 2-Acyl-sn-glycero-3-phosphoethanolamine-n-C161 + Phosphatidylglycerol-dihexadec-9-enoyl-n-C161 => acyl-phosphatidylglycerol-n-C161 + sn-Glycero-3-phosphoethanolamine | cytoplasm | - | pldB | -
LPLIPAL2ATG161: Lysophospholipase L2 acyltransferase 2 acyl glycerophosphoglycerol n C161 | 2-Acyl-sn-glycero-3-phosphoglycerol-n-C161 + Phosphatidylglycerol-dihexadec-9-enoyl-n-C161 => acyl-phosphatidylglycerol-n-C161 + Glycerophosphoglycerol | cytoplasm | - | pldB | -
PSSA161: Phosphatidylserine syntase n C161 | CDP-1-2-dihexadec-9-enoylglycerol + serine => CMP + H + phosphatidylserine-dihexadec-9-enoyl-n-C161 | cytoplasm | 2.7.8.8 | pssA | -
PSD161: Phosphatidylserine decarboxylase n C161 | H + phosphatidylserine-dihexadec-9-enoyl-n-C161 => CO2 + phosphatidylethanolamine-dihexadec-9enoyl-n-C161 | cytoplasm | 4.1.1.65 | psd | -
CFAS160E: cyclopropane fatty acid synthase Phosphatidylethanolamine n C160 | 2 S-Adenosyl-L-methionine + phosphatidylethanolamine-dihexadec-9enoyl-n-C161 => 2 S-Adenosyl-L-homocysteine + cyclopropane-phosphatidylethanolamine-dihexadec-9-10-cyclo-anoyl-n-C160-cyclo + 2 H | cytoplasm | 2.1.1.79 | cfa | -
G3PAT180: glycerol 3 phosphate acyltransferase C180 | Glycerol-3-phosphate + Octadecanoyl-ACP-n-C180ACP => 1-octadecanoyl-sn-glycerol-3-phosphate + acyl-carrier-protein | cytoplasm | 2.3.1.15 | plsB | -
AGPAT180: 1 octadecanoyl sn glycerol 3 phosphate O acyltransferase n C180 | 1-octadecanoyl-sn-glycerol-3-phosphate + Octadecanoyl-ACP-n-C180ACP => acyl-carrier-protein + 1-2-dioctadecanoyl-sn-glycerol-3-phosphate | cytoplasm | 2.3.1.51 | plsC | -
DASYN180: CDP diacylglycerol synthetase n C180 | CTP + H + 1-2-dioctadecanoyl-sn-glycerol-3-phosphate => CDP-1-2-dioctadecanoylglycerol + Diphosphate | cytoplasm | 2.7.7.41 | cdsA | -
CDAPPA180: CDP Diacylglycerol pyrophostatase n C180 | CDP-1-2-dioctadecanoylglycerol + H2O => CMP + 2 H + 1-2-dioctadecanoyl-sn-glycerol-3-phosphate | cytoplasm | 3.6.1.26 | ushB | -
PAPA180: Phosphatidate phosphatase n C180 | H2O + 1-2-dioctadecanoyl-sn-glycerol-3-phosphate => 1-2-Diacyl-sn-glycerol-dioctadecanoyl-n-C180 + D-ribose-5-phosphate | cytoplasm | - | pgpB | -
DAGK180: diacylglycerol kinase n C180 | 1-2-Diacyl-sn-glycerol-dioctadecanoyl-n-C180 + ATP => ADP + H + 1-2-dioctadecanoyl-sn-glycerol-3-phosphate | cytoplasm | - | dgkA | -
PGSA180: Phosphatidylglycerol synthase n C180 | CDP-1-2-dioctadecanoylglycerol + Glycerol-3-phosphate => CMP + H + Phosphatidylglycerophosphate-dioctadecanoyl-n-C180 | cytoplasm | 2.7.8.5 | pgsA | -
PGPP180: phosphatidylglycerol phosphate phosphatase n C180 | H2O + Phosphatidylglycerophosphate-dioctadecanoyl-n-C180 => Phosphatidylglycerol-dioctadecanoyl-n-C180 + D-ribose-5-phosphate | cytoplasm | 3.1.3.27 | pgpA or pgpB | -
LPLIPAL2ATE180: Lysophospholipase L2 acyltransferase 2 acyl glycerophosphoethanolamine n C180 | 2-Acyl-sn-glycero-3-phosphoethanolamine-n-C180 + Phosphatidylglycerol-dioctadecanoyl-n-C180 => acyl-phosphatidylglycerol-n-C180 + sn-Glycero-3-phosphoethanolamine | cytoplasm | - | pldB | -
LPLIPAL2ATG180: Lysophospholipase L2 acyltransferase 2 acyl glycerophosphoglycerol n C180 | 2-Acyl-sn-glycero-3-phosphoglycerol-n-C180 + Phosphatidylglycerol-dioctadecanoyl-n-C180 => acyl-phosphatidylglycerol-n-C180 + Glycerophosphoglycerol | cytoplasm | - | pldB | -
PSSA180: Phosphatidylserine syntase n C180 | CDP-1-2-dioctadecanoylglycerol + serine => CMP + H + phosphatidylserine-dioctadecanoyl-n-C180 | cytoplasm | 2.7.8.8 | pssA | -
PSD180: Phosphatidylserine decarboxylase n C180 | H + phosphatidylserine-dioctadecanoyl-n-C180 => CO2 + phosphatidylethanolamine-dioctadecanoyl-n-C180 | cytoplasm | 4.1.1.65 | psd | -
G3PAT181: glycerol 3 phosphate acyltransferase C181 | Glycerol-3-phosphate + cis-octadec-11-enoyl-acyl-carrier-protein-n-C181 => 1-octadec-11-enoyl-sn-glycerol-3-phosphate + acyl-carrier-protein | cytoplasm | 2.3.1.15 | plsB | -
AGPAT181: 1 octadec 7 enoyl sn glycerol 3 phosphate O acyltransferase n C181 | 1-octadec-11-enoyl-sn-glycerol-3-phosphate + cis-octadec-11-enoyl-acyl-carrier-protein-n-C181 => acyl-carrier-protein + 1-2-dioctadec-11-enoyl-sn-glycerol-3-phosphate | cytoplasm | 2.3.1.51 | plsC | -
DASYN181: CDP diacylglycerol synthetase n C181 | CTP + H + 1-2-dioctadec-11-enoyl-sn-glycerol-3-phosphate => CDP-1-2-dioctadec-11-enoylglycerol + Diphosphate | cytoplasm | 2.7.7.41 | cdsA | -
CDAPPA181: CDP Diacylglycerol pyrophostatase n C181 | CDP-1-2-dioctadec-11-enoylglycerol + H2O => CMP + 2 H + 1-2-dioctadec-11-enoyl-sn-glycerol-3-phosphate | cytoplasm | 3.6.1.26 | ushB | -
PAPA181: Phosphatidate phosphatase n C181 | H2O + 1-2-dioctadec-11-enoyl-sn-glycerol-3-phosphate => 1-2-Diacyl-sn-glycerol-dioctadec-11-enoyl-n-C181 + D-ribose-5-phosphate | cytoplasm | - | pgpB | -
DAGK181: diacylglycerol kinase n C181 | 1-2-Diacyl-sn-glycerol-dioctadec-11-enoyl-n-C181 + ATP => ADP + H + 1-2-dioctadec-11-enoyl-sn-glycerol-3-phosphate | cytoplasm | - | dgkA | -
PGSA181: Phosphatidylglycerol synthase n C181 | CDP-1-2-dioctadec-11-enoylglycerol + Glycerol-3-phosphate => CMP + H + Phosphatidylglycerophosphate-dioctadec-11-enoyl-n-C181 | cytoplasm | 2.7.8.5 | pgsA | -
PGPP181: phosphatidylglycerol phosphate phosphatase n C181 | H2O + Phosphatidylglycerophosphate-dioctadec-11-enoyl-n-C181 => Phosphatidylglycerol-dioctadec-11-enoyl-n-C181 + D-ribose-5-phosphate | cytoplasm | 3.1.3.27 | pgpB or pgpA | -
CFAS180G: cyclopropane fatty acid synthase Phosphatidylglycerol n C180 | 2 S-Adenosyl-L-methionine + Phosphatidylglycerol-dioctadec-11-enoyl-n-C181 => 2 S-Adenosyl-L-homocysteine + cyclopropane-phosphatidylglycerol-dioctadec-11-12-cyclo-anoyl-n-C180-cyclo + 2 H | cytoplasm | 2.1.1.79 | cfa | -
LPLIPAL2ATE181: Lysophospholipase L2 acyltransferase 2 acyl glycerophosphoethanolamine n C181 | 2-Acyl-sn-glycero-3-phosphoethanolamine-n-C181 + Phosphatidylglycerol-dioctadec-11-enoyl-n-C181 => acyl-phosphatidylglycerol-n-C181 + sn-Glycero-3-phosphoethanolamine | cytoplasm | - | pldB | -
LPLIPAL2ATG181: Lysophospholipase L2 acyltransferase 2 acyl glycerophosphoglycerol n C181 | 2-Acyl-sn-glycero-3-phosphoglycerol-n-C181 + Phosphatidylglycerol-dioctadec-11-enoyl-n-C181 => acyl-phosphatidylglycerol-n-C181 + Glycerophosphoglycerol | cytoplasm | - | pldB | -
PSSA181: Phosphatidylserine syntase n C181 | CDP-1-2-dioctadec-11-enoylglycerol + serine => CMP + H + phosphatidylserine-dioctadec-11-enoyl-n-C181 | cytoplasm | 2.7.8.8 | pssA | -
PSD181: Phosphatidylserine decarboxylase n C181 | H + phosphatidylserine-dioctadec-11-enoyl-n-C181 => CO2 + phosphatidylethanolamine-dioctadec-11-enoyl-n-C181 | cytoplasm | 4.1.1.65 | psd | -
CFAS180E: cyclopropane fatty acid synthase Phosphatidylethanolamine n C180 | 2 S-Adenosyl-L-methionine + phosphatidylethanolamine-dioctadec-11-enoyl-n-C181 => 2 S-Adenosyl-L-homocysteine + cyclopropane-phosphatidylethanolamine-dioctadec-11-12-cyclo-anoyl-n-C180-cyclo + 2 H | cytoplasm | 2.1.1.79 | cfa | -
PSSA140: Phosphatidylserine syntase n C140 | CDP-1-2-ditetradecanoylglycerol + serine => CMP + H + phosphatidylserine-ditetradecanoyl-n-C140 | cytoplasm | - | pssA | -
PSD140: Phosphatidylserine decarboxylase n C140 | H + phosphatidylserine-ditetradecanoyl-n-C140 => CO2 + phosphatidylethanolamine-ditetradecanoyl-n-C140 | cytoplasm | - | psd | -
LPLIPAL2ATG120: Lysophospholipase L2 acyltransferase 2 acyl glycerophosphoglycerol n C120 | 2-Acyl-sn-glycero-3-phosphoglycerol-n-C120 + Phosphatidylglycerol-didodecanoyl-n-C120 => acyl-phosphatidylglycerol-n-C120 + Glycerophosphoglycerol | cytoplasm | - | pldB | -
PSSA120: Phosphatidylserine syntase n C120 | CDP-1-2-didodecanoylglycerol + serine => CMP + H + phosphatidylserine-didodecanoyl-n-C120 | cytoplasm | 2.7.8.8 | pssA | -
PSD120: Phosphatidylserine decarboxylase n C120 | H + phosphatidylserine-didodecanoyl-n-C120 => CO2 + phosphatidylethanolamine-didodecanoyl-n-C120 | cytoplasm | 4.1.1.65 | psd | -
GPDDA1pp: Glycerophosphodiester phosphodiesterase Glycerophosphocholine | sn-Glycero-3-phosphocholine + H2O => Choline + Glycerol-3-phosphate + H | periplasm | 3.1.4.2, 3.1.4.46 | glpQ | -
GPDDA3: Glycerophosphodiester phosphodiesterase Glycerophosphoserine | Glycerophosphoserine + H2O => Glycerol-3-phosphate + H + serine | cytoplasm | 3.1.4.46 | ugpQ | -
GPDDA3pp: Glycerophosphodiester phosphodiesterase Glycerophosphoserine | Glycerophosphoserine + H2O => Glycerol-3-phosphate + H + L-Serine | periplasm | 3.1.4.46 | glpQ | -
GPDDA5: Glycerophosphodiester phosphodiesterase Glycerophosphoinositol | sn-Glycero-3-phospho-1-inositol + H2O => Glycerol-3-phosphate + H + myo-Inositol | cytoplasm | 3.1.4.44 | ugpQ | -
GPDDA5pp: Glycerophosphodiester phosphodiesterase Glycerophosphoinositol | sn-Glycero-3-phospho-1-inositol + H2O => Glycerol-3-phosphate + H + myo-Inositol | periplasm | 3.1.4.44 | glpQ | -
LPLIPAL2A120: Lysophospholipase L2 2 acylglycerophosphotidate n C120 | 2-dodecanoyl-sn-glycerol-3-phosphate + H2O => Dodecanoate-n-C120 + Glycerol-3-phosphate + 2 H | cytoplasm | 3.1.1.5 | pldB | -
2AGPEAT120: 2 acyl glycerophospho ethanolamine acyltransferase n C120 | 2-Acyl-sn-glycero-3-phosphoethanolamine-n-C120 + ATP + Dodecanoate-n-C120 => AMP + phosphatidylethanolamine-didodecanoyl-n-C120 + Diphosphate | cytoplasm | - | aas | -
2AGPGAT120: 2 acyl glycerophospho glycerol acyltransferase n C120 | 2-Acyl-sn-glycero-3-phosphoglycerol-n-C120 + ATP + Dodecanoate-n-C120 => AMP + Phosphatidylglycerol-didodecanoyl-n-C120 + Diphosphate | cytoplasm | - | aas | -
LPLIPAL2A140: Lysophospholipase L2 2 acylglycerophosphotidate n C140 | 2-tetradecanoyl-sn-glycerol-3-phosphate + H2O => Glycerol-3-phosphate + 2 H + tetradecanoate-n-C140 | cytoplasm | 3.1.1.5 | pldB | -
2AGPEAT140: 2 acyl glycerophospho ethanolamine acyltransferase n C140 | 2-Acyl-sn-glycero-3-phosphoethanolamine-n-C140 + ATP + tetradecanoate-n-C140 => AMP + phosphatidylethanolamine-ditetradecanoyl-n-C140 + Diphosphate | cytoplasm | - | aas | -
2AGPGAT140: 2 acyl glycerophospho glycerol acyltransferase n C140 | 2-Acyl-sn-glycero-3-phosphoglycerol-n-C140 + ATP + tetradecanoate-n-C140 => AMP + Phosphatidylglycerol-ditetradecanoyl-n-C140 + Diphosphate | cytoplasm | - | aas | -
LPLIPAL2A141: Lysophospholipase L2 2 acylglycerophosphotidate n C141 | 2-tetradec-7-enoyl-sn-glycerol-3-phosphate + H2O => Glycerol-3-phosphate + 2 H + tetradecenoate-n-C141 | cytoplasm | 3.1.1.5 | pldB | -
2AGPEAT141: 2 acyl glycerophospho ethanolamine acyltransferase n C141 | 2-Acyl-sn-glycero-3-phosphoethanolamine-n-C141 + ATP + tetradecenoate-n-C141 => AMP + phosphatidylethanolamine-ditetradec-7-enoyl-n-C141 + Diphosphate | cytoplasm | - | aas | -
2AGPGAT141: 2 acyl glycerophospho glycerol acyltransferase n C141 | 2-Acyl-sn-glycero-3-phosphoglycerol-n-C141 + ATP + tetradecenoate-n-C141 => AMP + Phosphatidylglycerol-ditetradec-7-enoyl-n-C141 + Diphosphate | cytoplasm | - | aas | -
LPLIPAL2A160: Lysophospholipase L2 2 acylglycerophosphotidate n C160 | 2-hexadecanoyl-sn-glycerol-3-phosphate + H2O => Glycerol-3-phosphate + 2 H + Hexadecanoate-n-C160 | cytoplasm | 3.1.1.5 | pldB | -
2AGPEAT160: 2 acyl glycerophospho ethanolamine acyltransferase n C160 | 2-Acyl-sn-glycero-3-phosphoethanolamine-n-C160 + ATP + Hexadecanoate-n-C160 => AMP + phosphatidylethanolamine-dihexadecanoyl-n-C160 + Diphosphate | cytoplasm | 2.3.1.40 | aas | -
2AGPGAT160: 2 acyl glycerophospho glycerol acyltransferase n C160 | 2-Acyl-sn-glycero-3-phosphoglycerol-n-C160 + ATP + Hexadecanoate-n-C160 => AMP + Phosphatidylglycerol-dihexadecanoyl-n-C160 + Diphosphate | cytoplasm | - | aas | -
LPLIPAL2A161: Lysophospholipase L2 2 acylglycerophosphotidate n C161 | 2-hexadec-9-enoyl-sn-glycerol-3-phosphate + H2O => Glycerol-3-phosphate + 2 H + Hexadecenoate-n-C161 | cytoplasm | - | pldB | -
2AGPEAT161: 2 acyl glycerophospho ethanolamine acyltransferase n C161 | 2-Acyl-sn-glycero-3-phosphoethanolamine-n-C161 + ATP + Hexadecenoate-n-C161 => AMP + phosphatidylethanolamine-dihexadec-9enoyl-n-C161 + Diphosphate | cytoplasm | - | aas | -
2AGPGAT161: 2 acyl glycerophospho glycerol acyltransferase n C161 | 2-Acyl-sn-glycero-3-phosphoglycerol-n-C161 + ATP + Hexadecenoate-n-C161 => AMP + Phosphatidylglycerol-dihexadec-9-enoyl-n-C161 + Diphosphate | cytoplasm | - | aas | -
LPLIPAL2A180: Lysophospholipase L2 2 acylglycerophosphotidate n C180 | 2-octadecanoyl-sn-glycerol-3-phosphate + H2O => Glycerol-3-phosphate + 2 H + octadecanoate-n-C180 | cytoplasm | 3.1.1.5 | pldB | -
2AGPEAT180: 2 acyl glycerophospho ethanolamine acyltransferase n C180 | 2-Acyl-sn-glycero-3-phosphoethanolamine-n-C180 + ATP + octadecanoate-n-C180 => AMP + phosphatidylethanolamine-dioctadecanoyl-n-C180 + Diphosphate | cytoplasm | 2.3.1.40 | aas | -
2AGPGAT180: 2 acyl glycerophospho glycerol acyltransferase n C180 | 2-Acyl-sn-glycero-3-phosphoglycerol-n-C180 + ATP + octadecanoate-n-C180 => AMP + Phosphatidylglycerol-dioctadecanoyl-n-C180 + Diphosphate | cytoplasm | - | aas | -